BF_LR (itsamit/BovineGut): Methane metabolism
Organism: an organism or community that the file does not name
6 reactions and 12 genes.
The model file names no subsystems; reactions are grouped by the subsystem or pathway that their identifiers have in BiGG, VMH, KEGG or MetaCyc, so a group may be only a fragment of its pathway.

reaction | equation | compartment | EC | gene rule | PMID
rxn00545_c0bf: ATP:D-fructose-6-phosphate 1-phosphotransferase | D-fructose-6-phosphate + ATP ⇌ D-fructose-1,6-bisphosphate + ADP + H+ | c0bf | 2.7.1.11 | fig|6666666.1032887.peg.3004 or fig|6666666.1032887.peg.1574 or fig|6666666.1032887.peg.3911 | -
rxn00549_c0bf: D-Fructose-1,6-bisphosphate 1-phosphohydrolase | H2O + D-fructose-1,6-bisphosphate → Phosphate + D-fructose-6-phosphate | c0bf | 3.1.3.11 | fig|6666666.1032887.peg.586 or fig|6666666.1032887.peg.2665 | -
rxn00786_c0bf: D fructose 1 6 bisphosphate D glyceraldehyde 3 phosphate lyase glycerone phosphate forming | D-fructose-1,6-bisphosphate ⇌ Glycerone-phosphate + Glyceraldehyde3-phosphate | c0bf | 4.1.2.13 | fig|6666666.1032887.peg.2566 or fig|6666666.1032887.peg.2882 | -
rxn00545_c0lr: ATP:D-fructose-6-phosphate 1-phosphotransferase | ATP + D-fructose-6-phosphate ⇌ ADP + H+ + D-fructose-1,6-bisphosphate | c0lr | 2.7.1.11 | fig|6666666.1104740.peg.810 or fig|6666666.1104740.peg.1724 or fig|6666666.1104740.peg.1838 | -
rxn00549_c0lr: D-Fructose-1,6-bisphosphate 1-phosphohydrolase | H2O + D-fructose-1,6-bisphosphate → Phosphate + D-fructose-6-phosphate | c0lr | 3.1.3.11 | fig|6666666.1104740.peg.2008 | -
rxn00786_c0lr: D fructose 1 6 bisphosphate D glyceraldehyde 3 phosphate lyase glycerone phosphate forming | D-fructose-1,6-bisphosphate ⇌ Glycerone-phosphate + Glyceraldehyde3-phosphate | c0lr | 4.1.2.13 | fig|6666666.1104740.peg.971 | -

Genes: fig|6666666.1032887.peg.3004, fig|6666666.1032887.peg.1574, fig|6666666.1032887.peg.3911, fig|6666666.1032887.peg.586, fig|6666666.1032887.peg.2665, fig|6666666.1032887.peg.2566, fig|6666666.1032887.peg.2882, fig|6666666.1104740.peg.810, fig|6666666.1104740.peg.1724, fig|6666666.1104740.peg.1838, fig|6666666.1104740.peg.2008, fig|6666666.1104740.peg.971